One subsystem of AGORA2 Enterococcus faecium 9731352 4, a genome-scale metabolic model of Enterococcus faecium 9731352 4, version 2.01: 6 reactions.

1. Cobinamide adenyltransferase, EC 2.5.1.17
   ATP + Cobinamide + proton ⇌ Adenosyl cobinamide + triphosphate(5-)  (cytosol)

2. Adenosyl cobinamide kinase, EC 2.7.1.156
   Adenosyl cobinamide + ATP → Adenosyl cobinamide phosphate + ADP + proton  (cytosol)

3. Adenosyl cobinamide phosphate guanyltransferase, EC 2.7.1.156
   Adenosyl cobinamide phosphate + GTP + proton → Adenosine-GDP-cobinamide + Diphosphate  (cytosol)

4. Adenosylcobalamin 5-phosphate synthase, EC 3.1.3.73
   Adenosine-GDP-cobinamide + N1-(alpha-D-ribosyl)-5,6-dimethylbenzimidazole → Adenosylcobalamin + GMP + proton  (cytosol)

5. Oxygen Independent coproporphyrinogen-III oxidase, EC 1.3.99.22
   2 S-Adenosyl-L-methionine + Coproporphyrinogen III → 2 Carbon dioxide + 2 5-Deoxyadenosine + 2 L-methionine + Protoporphyrinogen IX  (cytosol)

6. alpha-ribazole 5-phosphate phosphatase, EC 3.1.3.-
   N1-(5-Phospho-alpha-D-ribosyl)-5,6-dimethylbenzimidazole + Water → hydrogenphosphate + N1-(alpha-D-ribosyl)-5,6-dimethylbenzimidazole  (cytosol)

Subsystem: Vitamin B12 metabolism